Cofactor and Prosthetic Group Biosynthesis in Microbacterium gubbeenense DSM 15944
Subsystem of EMBL GEMs Microbacterium gubbeenense DSM 15944, a genome-scale metabolic model of Microbacterium gubbeenense DSM 15944. It holds 102 reactions and 84 genes.
The model file names no subsystems; reactions are grouped by the subsystem or pathway that their identifiers have in BiGG, VMH, KEGG or MetaCyc, so a group may be only a fragment of its pathway.

reaction | equation | compartment | EC | gene rule | PMID
4HTHRK: 4-Hydroxy-L-threonine kinase | 4-Hydroxy-L-threonine + ATP => ADP + H+ + O-Phospho-4-hydroxy-L-threonine | cytosol | 2.7.1 | - | -
OHPBAT: O-Phospho-4-hydroxy-L-threonine:2-oxoglutarate aminotransferase | L-Glutamate + 2-Oxo-3-hydroxy-4-phosphobutanoate <=> 2-Oxoglutarate + O-Phospho-4-hydroxy-L-threonine | cytosol | 2.6.1.52 | serC | -
OXGDC2: 2-oxoglutarate decarboxylase | 2-Oxoglutarate + H+ + Thiamine diphosphate => CO2 + Succinate semialdehyde-thiamin diphosphate anion | cytosol | 4.1.1.71 | menD | -
SHCHCS2: 2-succinyl-6-hydroxy-2,4-cyclohexadiene 1-carboxylate synthase | Isochorismate + Succinate semialdehyde-thiamin diphosphate anion => 2-Succinyl-6-hydroxy-2,4-cyclohexadiene-1-carboxylate + Pyruvate + Thiamine diphosphate | cytosol | - | menD | -
SUCBZS: O-succinylbenzoate-CoA synthase | 2-Succinyl-6-hydroxy-2,4-cyclohexadiene-1-carboxylate => H2O + O-Succinylbenzoate | cytosol | 4.2.1.113 | G510_RS0103110 or G510_RS0103375 | -
SUCBZL: O-succinylbenzoate-CoA ligase | ATP + CoA + O-Succinylbenzoate => AMP + Diphosphate + O-Succinylbenzoyl-CoA | cytosol | 6.2.1.26 | G510_RS0103360 | -
NPHS: Naphthoate synthase | O-Succinylbenzoyl-CoA => CoA + 1,4-Dihydroxy-2-naphthoate | cytosol | 4.1.3.36 | G510_RS0103370 | -
DHNAOT: 1,4-dihydroxy-2-naphthoate octaprenyltransferase | 1,4-Dihydroxy-2-naphthoate + All-trans-Octaprenyl diphosphate => 2-Demethylmenaquinone 8 + CO2 + H+ + Diphosphate | cytosol | - | G510_RS0103350 | -
DXPS: 1-deoxy-D-xylulose 5-phosphate synthase | Glyceraldehyde 3-phosphate + H+ + Pyruvate => CO2 + 1-deoxy-D-xylulose 5-phosphate | cytosol | 2.2.1.7 | dxs | -
DXPRIi: 1-deoxy-D-xylulose reductoisomerase | 1-deoxy-D-xylulose 5-phosphate + H+ + NADPH => 2-C-methyl-D-erythritol 4-phosphate + NADP+ | cytosol | 1.1.1.267 | dxr | -
MEPCT: 2-C-methyl-D-erythritol 4-phosphate cytidylyltransferase | 2-C-methyl-D-erythritol 4-phosphate + CTP + H+ => 4-(cytidine 5'-diphospho)-2-C-methyl-D-erythritol + Diphosphate | cytosol | 2.7.7.60 | - | -
CDPMEK: 4-(cytidine 5'-diphospho)-2-C-methyl-D-erythritol kinase | 4-(cytidine 5'-diphospho)-2-C-methyl-D-erythritol + ATP => 2-phospho-4-(cytidine 5'-diphospho)-2-C-methyl-D-erythritol + ADP + H+ | cytosol | 2.7.1.148 | G510_RS0105145 | -
MECDPS: 2-C-methyl-D-erythritol 2,4-cyclodiphosphate synthase | 2-phospho-4-(cytidine 5'-diphospho)-2-C-methyl-D-erythritol => 2-C-methyl-D-erythritol 2,4-cyclodiphosphate + CMP | cytosol | 4.6.1.12 | WP_051216327.1 | -
MECDPDH2: 2C-methyl-D-erythritol 2,4 cyclodiphosphate dehydratase | 2-C-methyl-D-erythritol 2,4-cyclodiphosphate + NADH => 1-hydroxy-2-methyl-2-(E)-butenyl 4-diphosphate + H2O + NAD+ | cytosol | - | WP_029152524.1 | -
DMPPS: 1-hydroxy-2-methyl-2-(E)-butenyl 4-diphosphate reductase (dmpp) | H+ + 1-hydroxy-2-methyl-2-(E)-butenyl 4-diphosphate + NADH => Dimethylallyl diphosphate + H2O + NAD+ | cytosol | 1.17.1.2 | rpsA or G510_RS0101605 | -
DMATT: Dimethylallyltranstransferase | Dimethylallyl diphosphate + Isopentenyl diphosphate => Geranyl diphosphate + Diphosphate | cytosol | 2.5.1.1 | G510_RS0103285 or WP_051216178.1 | -
GRTT: Geranyltranstransferase | Geranyl diphosphate + Isopentenyl diphosphate => Farnesyl diphosphate + Diphosphate | cytosol | 2.5.1.10 | G510_RS0101645 or G510_RS0103285 | -
OCTDPS: Octaprenyl pyrophosphate synthase | Farnesyl diphosphate + 5 Isopentenyl diphosphate => All-trans-Octaprenyl diphosphate + 5 Diphosphate | cytosol | 2.5.1.90 | G510_RS0103285 | -
IPDDI: Isopentenyl-diphosphate D-isomerase | Isopentenyl diphosphate <=> Dimethylallyl diphosphate | cytosol | 5.3.3.2 | idi | -
IPDPS: 1-hydroxy-2-methyl-2-(E)-butenyl 4-diphosphate reductase (ipdp) | H+ + 1-hydroxy-2-methyl-2-(E)-butenyl 4-diphosphate + NADH => H2O + Isopentenyl diphosphate + NAD+ | cytosol | 1.17.1.2 | rpsA or G510_RS0101605 | -
ADCS: 4-amino-4-deoxychorismate synthase | Chorismate + L-Glutamine => 4-amino-4-deoxychorismate + L-Glutamate | cytosol | 2.6.1.85 | G510_RS16080 | -
ADCL: 4-aminobenzoate synthase | 4-amino-4-deoxychorismate => 4-Aminobenzoate + H+ + Pyruvate | cytosol | 4.1.3.38 | G510_RS16080 or mltG | -
DHPS2: Dihydropteroate synthase | 4-Aminobenzoate + 6-hydroxymethyl-dihydropterin pyrophosphate => Dihydropteroate + Diphosphate | cytosol | 2.5.1.15 | folP or folP | -
DHFS: Dihydrofolate synthase | ATP + Dihydropteroate + L-Glutamate => ADP + 7,8-Dihydrofolate + H+ + Phosphate | cytosol | 6.3.2.17 | G510_RS0110440 | -
DHFR: Dihydrofolate reductase | 7,8-Dihydrofolate + H+ + NADPH <=> NADP+ + 5,6,7,8-Tetrahydrofolate | cytosol | 1.5.1.3 | G510_RS0102335 | -
GLUTRS: Glutamyl-tRNA synthetase | ATP + L-Glutamate + TRNA (Glu) => AMP + L-Glutamyl-tRNA(Glu) + Diphosphate | cytosol | 6.1.1.24 | - | -
GLUTRR: Glutamyl-tRNA reductase | L-Glutamyl-tRNA(Glu) + H+ + NADPH => L-Glutamate 1-semialdehyde + NADP+ + TRNA (Glu) | cytosol | 1.2.1.70 | WP_029154070.1 | -
G1SAT: Glutamate-1-semialdehyde aminotransferase | L-Glutamate 1-semialdehyde <=> 5-Amino-4-oxopentanoate | cytosol | 5.4.3.8 | hemL | -
PPBNGS: Porphobilinogen synthase | 2 5-Amino-4-oxopentanoate => H+ + 2 H2O + Porphobilinogen | cytosol | 4.2.1.24 | hemB | -
HMBS: Hydroxymethylbilane synthase | H2O + 4 Porphobilinogen => Hydroxymethylbilane + 4 Ammonium | cytosol | 4.3.1.8 | hemC | -
UPP3S: Uroporphyrinogen-III synthase | Hydroxymethylbilane => H2O + Uroporphyrinogen III | cytosol | 4.2.1.75 | G510_RS17120 | -
UPP3MT: Uroporphyrinogen methyltransferase | 2 S-Adenosyl-L-methionine + Uroporphyrinogen III => 2 S-Adenosyl-L-homocysteine + Dihydrosirohydrochlorin + H+ | cytosol | 2.1.1.107 | cobA | -
SHCHD2: Sirohydrochlorin dehydrogenase (NAD) | Dihydrosirohydrochlorin + NAD+ => H+ + NADH + Sirohydrochlorin | cytosol | 1.3.1.76 | cobA | -
SHCHF: Sirohydrochlorin ferrochelatase | Fe2+ + Sirohydrochlorin => 3 H+ + Siroheme | cytosol | 4.99.1.4 | cobA | -
SHCHD3 | Dihydrosirohydrochlorin + NAD+ => H+ + NADH + Sirohydrochlorin 2 | cytosol | - | cobA | -
UPPDC1: Uroporphyrinogen decarboxylase (uroporphyrinogen III) | 4 H+ + Uroporphyrinogen III => 4 CO2 + Coproporphyrinogen III | cytosol | 4.1.1.37 | hemE | -
CPPPGO: Coproporphyrinogen oxidase (O2 required) | Coproporphyrinogen III + 2 H+ + O2 => 2 CO2 + 2 H2O + Protoporphyrinogen IX | cytosol | 1.3.3.3 | hemW | -
PPPGO: Protoporphyrinogen oxidase (aerobic) | 1.5 O2 + Protoporphyrinogen IX => 3 H2O + Protoporphyrin | cytosol | 1.3.3.4 | WP_029154073.1 or prmC | -
FCLT: Ferrochelatase | Fe2+ + Protoporphyrin => 2 H+ + Protoheme | cytosol | 4.99.1.1 | G510_RS0110355 | -
ASP1DC: Aspartate 1-decarboxylase | L-Aspartate + H+ => Beta-Alanine + CO2 | cytosol | 4.1.1.15 | panD | -
PANTS: Pantothenate synthase | Beta-Alanine + ATP + (R)-Pantoate => AMP + H+ + (R)-Pantothenate + Diphosphate | cytosol | 6.3.2.1 | - | -
PNTK: Pantothenate kinase | ATP + (R)-Pantothenate => D-4'-Phosphopantothenate + ADP + H+ | cytosol | 2.7.1.33 | coaA | -
PPNCL2: Phosphopantothenate-cysteine ligase | D-4'-Phosphopantothenate + CTP + L-Cysteine => N-((R)-4-Phosphopantothenoyl)-L-cysteine + CMP + H+ + Diphosphate | cytosol | 6.3.2.5 | coaBC | -
PPCDC: Phosphopantothenoylcysteine decarboxylase | N-((R)-4-Phosphopantothenoyl)-L-cysteine + H+ => CO2 + Pantetheine 4'-phosphate | cytosol | 4.1.1.36 | coaBC | -
PTPATi: Pantetheine-phosphate adenylyltransferase | ATP + H+ + Pantetheine 4'-phosphate => Dephospho-CoA + Diphosphate | cytosol | 2.7.7.3 | coaD | -
DPCOAK: Dephospho-CoA kinase | ATP + Dephospho-CoA => ADP + CoA + H+ | cytosol | 2.7.1.24 | coaE | -
ASPO5: L-aspartate oxidase | L-Aspartate + Fumarate => H+ + Iminoaspartate + Succinate | cytosol | 1.5.99 | nadB | -
QULNS: Quinolinate synthase | Dihydroxyacetone phosphate + Iminoaspartate => 2 H2O + Phosphate + Quinolinate | cytosol | 2.5.1.72 | nadA | -
NNDPR: Nicotinate-nucleotide diphosphorylase (carboxylating) | 2 H+ + 5-Phospho-alpha-D-ribose 1-diphosphate + Quinolinate => CO2 + Nicotinate D-ribonucleotide + Diphosphate | cytosol | 2.4.2.19 | nadC | -
CPMPS: Cyclic pyranopterin monophosphate synthase | GTP + H2O => Cyclic pyranopterin monophosphate + Diphosphate | cytosol | 4.1.99.18 | moaC and moaA | -
MPTS: Molybdopterin synthase | Cyclic pyranopterin monophosphate + Cu2+ + 2 MoaD Protein with thiocarboxylate => 5 H+ + 2 MoaD Protein with carboxylate + Molybdopterin | cytosol | - | - | -
MPTSS: Molybdopterin synthase sulfurylase | ATP + H+ + MoaD Protein with carboxylate => MoaD Protein with bound AMP + Diphosphate | cytosol | - | - | -
MOADSUx: MoaD sulfuration (nadh, assumed) | IscS with bound sulfur + MoaD Protein with bound AMP + NADH => AMP + IscS sulfur acceptor protein + MoaD Protein with thiocarboxylate + NAD+ | cytosol | - | - | -
ICYSDS: ISC Cysteine desulfuration | L-Cysteine + IscS sulfur acceptor protein => L-Alanine + IscS with bound sulfur | cytosol | - | G510_RS0105345 | -
MPTAT: Molybdopterin adenylyltransferase | ATP + H+ + Molybdopterin => Adenylated molybdopterin + Diphosphate | cytosol | 2.7.7.75 | G510_RS0108190 | -
BMOCOS: Bis-molybdenum cofactor synthase | Molybdenum cofactor + Adenylated molybdopterin => AMP + Bis-molybdenum cofactor + Cu2+ | cytosol | - | G510_RS0108210 | -
BMOGDS1: Bis-molybdopterin guanine dinucleotide synthase (single GDP) | Bis-molybdenum cofactor + GTP + H+ => Bis-molybdopterin mono-guanine dinucleotide + Diphosphate | cytosol | - | - | -
BMOGDS2: Bis-molybdopterin guanine dinucleotide synthase | Bis-molybdopterin mono-guanine dinucleotide + GTP + H+ => Bis-molybdopterin guanine dinucleotide + Diphosphate | cytosol | - | - | -
MOCOS: Molybdenum cofactor synthase | 2 H+ + Molybdate + Adenylated molybdopterin => AMP + Cu2+ + H2O + Molybdenum cofactor | cytosol | - | G510_RS0108210 | -
DB4PS: 3,4-Dihydroxy-2-butanone-4-phosphate synthase | D-Ribulose 5-phosphate => 3,4-dihydroxy-2-butanone 4-phosphate + Formate + H+ | cytosol | 4.1.99.12 | - | -
RBFSa: Riboflavin synthase | 4-(1-D-Ribitylamino)-5-aminouracil + 3,4-dihydroxy-2-butanone 4-phosphate => 6,7-Dimethyl-8-(1-D-ribityl)lumazine + 2 H2O + Phosphate | cytosol | 2.5.1.78 | G510_RS0104530 and ribH | -
RBFSb: Riboflavin synthase | 2 6,7-Dimethyl-8-(1-D-ribityl)lumazine => 4-(1-D-Ribitylamino)-5-aminouracil + Riboflavin | cytosol | 2.5.1.9 | G510_RS0104530 and ribH | -
RBFK: Riboflavin kinase | ATP + Riboflavin => ADP + FMN + H+ | cytosol | 2.7.1.26 | G510_RS0102520 or G510_RS0108095 | -
FMNAT: FMN adenylyltransferase | ATP + FMN + H+ => FAD + Diphosphate | cytosol | 2.7.7.2 | G510_RS0102520 | -
FMNRx: FMN reductase | FMN + H+ + NADH => Reduced FMN + NAD+ | cytosol | 1.5.1.42 | G510_RS0102460 or G510_RS0104070 or G510_RS0112435 or G510_RS15965 | -
FMNRx2: FMN reductase | FMN + H+ + NADPH => Reduced FMN + NADP+ | cytosol | 1.5.1.39 | G510_RS0102460 or G510_RS0112435 or G510_RS15965 | -
DXYLK: 1-Deoxy-D-xylulose kinase | ATP + 1-deoxy-D-xylulose => ADP + 1-deoxy-D-xylulose 5-phosphate + H+ | cytosol | 2.7.1 | G510_RS0110150 or xylB | -
E4PD: Erythrose 4-phosphate dehydrogenase | D-Erythrose 4-phosphate + H2O + NAD+ <=> 4-Phospho-D-erythronate + 2 H+ + NADH | cytosol | 1.2.1.72 | - | -
PERD: Erythronate 4-phosphate (4per) dehydrogenase | 4-Phospho-D-erythronate + NAD+ <=> H+ + NADH + 2-Oxo-3-hydroxy-4-phosphobutanoate | cytosol | 1.1.1.290 | - | -
FADRx: FAD reductase | FAD + H+ + NADH => FADH2 + NAD+ | cytosol | 1.5.1.45 | G510_RS0109250 | -
GDPDPK: GDP diphosphokinase | ATP + GDP => AMP + H+ + Guanosine 3',5'-bis(diphosphate) | cytosol | 2.7.6.5 | - | -
PPGPPDP: Guanosine-3',5'-bis(diphosphate) 3'-diphosphatase | H2O + Guanosine 3',5'-bis(diphosphate) => GDP + Diphosphate | cytosol | 3.1.7.2 | WP_036322051.1 | -
GTHOr: Glutathione oxidoreductase | Oxidized glutathione + H+ + NADPH <=> 2 Reduced glutathione + NADP+ | cytosol | 1.8.1.7 | G510_RS0112995 | -
GTPCI: GTP cyclohydrolase I | GTP + H2O => 2-Amino-4-hydroxy-6-(erythro-1,2,3-trihydroxypropyl)dihydropteridine triphosphate + Formate + H+ | cytosol | 3.5.4.16 | folE | -
DNTPPA: Dihydroneopterin triphosphate pyrophosphatase | 2-Amino-4-hydroxy-6-(erythro-1,2,3-trihydroxypropyl)dihydropteridine triphosphate + H2O => Dihydroneopterin monophosphate + H+ + Diphosphate | cytosol | 3.6.1.67 | WP_029153953.1 or G510_RS16600 or recQ | -
DNMPPA: Dihydroneopterin monophosphate dephosphorylase | Dihydroneopterin monophosphate + H2O => Dihydroneopterin + Phosphate | cytosol | 3.6.1.- | G510_RS0111370 or WP_029153953.1 or recQ | -
DHNPA2r: Dihydroneopterin aldolase reversible | Dihydroneopterin <=> 6-hydroxymethyl dihydropterin + Glycolaldehyde | cytosol | 4.1.2.25 | folB | -
HPPK2: 6-hydroxymethyl-dihydropterin pyrophosphokinase | 6-hydroxymethyl dihydropterin + ATP => 6-hydroxymethyl-dihydropterin pyrophosphate + AMP + H+ | cytosol | 2.7.6.3 | - | -
GTPCII2: GTP cyclohydrolase II (25drapp) | GTP + 3 H2O => 2,5-Diamino-6-(ribosylamino)-4-(3H)-pyrimidinone 5'-phosphate + Formate + 2 H+ + Diphosphate | cytosol | 3.5.4.25 | - | -
DHPPDA2: Diaminohydroxyphosphoribosylaminopryrimidine deaminase (25drapp) | 2,5-Diamino-6-(ribosylamino)-4-(3H)-pyrimidinone 5'-phosphate + H+ + H2O => 5-Amino-6-(5'-phosphoribosylamino)uracil + Ammonium | cytosol | 3.5.4.26 | ribD | -
APRAUR: 5-amino-6-(5-phosphoribosylamino)uracil reductase | 5-Amino-6-(5'-phosphoribosylamino)uracil + H+ + NADPH => 5-Amino-6-(5'-phosphoribitylamino)uracil + NADP+ | cytosol | 1.1.1.193 | G510_RS0100990 | -
PMDPHT: Pyrimidine phosphatase | 5-Amino-6-(5'-phosphoribitylamino)uracil + H2O => 4-(1-D-Ribitylamino)-5-aminouracil + Phosphate | cytosol | 3.1.3.- | - | -
GTPDPK: GTP diphosphokinase | ATP + GTP => AMP + Guanosine 3'-diphosphate 5'-triphosphate + H+ | cytosol | 2.7.6.5 | G510_RS0100330 or G510_RS16110 | -
GDPTPDP: Guanosine 3'-diphosphate 5'-triphosphate 3'-diphosphatase | Guanosine 3'-diphosphate 5'-triphosphate + H2O => GTP + Diphosphate | cytosol | 3.1.7.2 | WP_036322051.1 | -
ICHORS: Isochorismate synthase | Chorismate <=> Isochorismate | cytosol | 5.4.4.2 | G510_RS0103295 or G510_RS15015 | -
ICHORT: Isochorismatase | H2O + Isochorismate => 2,3-Dihydro-2,3-dihydroxybenzoate + Pyruvate | cytosol | 3.3.2.1 | G510_RS0101800 | -
DHBD: 2,3-dihydro-2,3-dihydroxybenzoate dehydrogenase | 2,3-Dihydro-2,3-dihydroxybenzoate + NAD+ <=> 2,3-Dihydroxybenzoate + H+ + NADH | cytosol | 1.3.1.28 | G510_RS0101805 | -
DHBS: 2,3-dihydroxybenzoate adenylate synthase | 2,3-Dihydroxybenzoate + ATP + H+ => (2,3-Dihydroxybenzoyl)adenylate + Diphosphate | cytosol | 2.7.7.58 | G510_RS0101850 | -
ENTCS: Enterochelin synthase | 3 (2,3-Dihydroxybenzoyl)adenylate + 3 L-seryl-AMP => 6 AMP + Enterochelin + 9 H+ | cytosol | - | WP_084644254.1 | -
MOHMT: 3-methyl-2-oxobutanoate hydroxymethyltransferase | 3-Methyl-2-oxobutanoate + H2O + 5,10-Methylenetetrahydrofolate => 2-Dehydropantoate + 5,6,7,8-Tetrahydrofolate | cytosol | 2.1.2.11 | - | -
DPR: 2-dehydropantoate 2-reductase | 2-Dehydropantoate + H+ + NADPH => NADP+ + (R)-Pantoate | cytosol | 1.1.1.169 | ilvC | -
NADDP: NAD diphosphatase | H2O + NAD+ => AMP + 2 H+ + NMN | cytosol | 3.6.1.9 | ligA | -
NMNAT: Nicotinamide-nucleotide adenylyltransferase | ATP + H+ + NMN => NAD+ + Diphosphate | cytosol | 2.7.7.18 | - | -
NADK: NAD kinase | ATP + NAD+ => ADP + H+ + NADP+ | cytosol | 2.7.1.23 | G510_RS16595 | -
NAMNPP: Nicotinic acid mononucleotide pyrophosphorylase | ATP + H2O + Nicotinate + 5-Phospho-alpha-D-ribose 1-diphosphate => ADP + Nicotinate D-ribonucleotide + Phosphate + Diphosphate | cytosol | 6.3.4.21 | G510_RS0101185 | -
SERASr: (L-seryl)adenylate synthase | ATP + H+ + L-Serine <=> Diphosphate + L-seryl-AMP | cytosol | - | - | -
TMK: Thiamine kinase | ATP + Thiamin => ADP + H+ + Thiamin monophosphate | cytosol | 2.7.1.89 | - | -
TMPK: Thiamine-phosphate kinase | ATP + Thiamin monophosphate => ADP + Thiamine diphosphate | cytosol | 2.7.4.16 | thiL | -
PDXPP: Pyridoxine 5-phosphate phosphatase | H2O + Pyridoxine 5'-phosphate => Phosphate + Pyridoxine | cytosol | 3.1.3.74 | pdxY | -
PYDXNK: Pyridoxine kinase | ATP + Pyridoxine => ADP + H+ + Pyridoxine 5'-phosphate | cytosol | 2.7.1.35 | - | -
PYDXK: Pyridoxal kinase | ATP + Pyridoxal => ADP + H+ + Pyridoxal 5'-phosphate | cytosol | 2.7.1.35 | - | -
PYDXPP: Pyridoxal 5-phosphate phosphatase | H2O + Pyridoxal 5'-phosphate => Phosphate + Pyridoxal | cytosol | 3.1.3.74 | pdxY or WP_051216682.1 or G510_RS17195 | -